39777.9 (emmamglass/PATHGENN): Terpenoid backbone biosynthesis
Organism: Veillonella atypica
11 reactions and 10 genes.
The model file names no subsystems; reactions are grouped by the subsystem or pathway that their identifiers have in BiGG, VMH, KEGG or MetaCyc, so a group may be only a fragment of its pathway.
The model names genes by KEGG entries, such as azz:DEW08_08080. These are probably homologs, not this organism's own genes.

1. (E)-4-hydroxy-3-methylbut-2-en-1-yl-diphosphate:oxidized ferredoxin, EC 1.17.7.1
   2-C-methyl-D-erythritol2-4-cyclodiphosphate + 2 H+ + 2 Reducedferredoxin <=> H2O + 1-Hydroxy-2-methyl-2-butenyl 4-diphosphate + 2 Oxidizedferredoxin  (cytosol)
   Genes: azz:DEW08_08080 or vat:B7L28_04195

2. (E)-4-hydroxy-3-methylbut-2-en-1-yl diphosphate reductase, EC 1.17.1.2
   1-Hydroxy-2-methyl-2-butenyl 4-diphosphate + NADH + H+ => DMAPP + H2O + NAD  (cytosol)
   Genes: piv:NCTC13079_00754 or tfr:BR63_04245

3. (2E,6E)-farnesyl diphosphate synthetase, EC 2.5.1.1
   Isopentenyldiphosphate + DMAPP => PPi + H+ + Geranyldiphosphate  (cytosol)
   Genes: vat:B7L28_04470

4. (2E,6E)-farnesyl diphosphate synthase, EC 2.5.1.10
   Geranyldiphosphate + Isopentenyldiphosphate => PPi + H+ + Farnesyldiphosphate  (cytosol)
   Genes: vat:B7L28_04470

5. (2E,6E)-Farnesyl-Diphosphate:Isopentenyl-Diphosphate Farnesyltranstransferase (Adding 5 Isopentenyl Units), EC 2.5.1.90
   Farnesyldiphosphate + 5 Isopentenyldiphosphate => Farnesylfarnesylgeraniol + 5 PPi + 5 H+  (cytosol)
   Genes: vpr:Vpar_1254

6. Trans,Trans-Farnesyl-Diphosphate:Isopentenyl-Diphosphate Farnesyltranstransferase, EC 2.5.1.29
   Isopentenyldiphosphate + Farnesyldiphosphate => Geranylgeranyl diphosphate + PPi + H+  (cytosol)
   Genes: vat:B7L28_04470

7. (E)-4-hydroxy-3-methylbut-2-en-1-yl diphosphate reductase, EC 1.17.1.2
   NADPH + H+ + 1-Hydroxy-2-methyl-2-butenyl 4-diphosphate => Isopentenyldiphosphate + H2O + NADP  (cytosol)
   Genes: piv:NCTC13079_00754 or tfr:BR63_04245

8. Di-Trans,Poly-Cis-Decaprenyl-Diphosphate:Isopentenyl-Diphosphate, EC 2.5.1.31
   trans,trans,cis-Geranylgeranyl diphosphate + 7 Isopentenyldiphosphate => 7 PPi + 7 H+ + Bactoprenyl diphosphate  (cytosol)
   Genes: vat:B7L28_04175

9. 1-Deoxy-D-xylulose-5-phosphate isomeroreductase, EC 1.1.1.267
   2-C-methyl-D-erythritol4-phosphate + NADP <=> NADPH + H+ + 1-deoxy-D-xylulose5-phosphate  (cytosol)
   Genes: vat:B7L28_04185

10. Cdp-Me Kinase, EC 2.7.1.148
   4--cytidine5-diphospho-2-C-methyl-D-erythritol + ATP <=> 2-phospho-4--cytidine5-diphospho-2-C-methyl-D-erythritol + ADP + H+  (cytosol)
   Genes: vat:B7L28_07900

11. 2-C-methyl-D-erythritol 2,4-cyclodiphosphate synthase, EC 4.6.1.12
   CMP + 2-C-methyl-D-erythritol2-4-cyclodiphosphate => 2-phospho-4--cytidine5-diphospho-2-C-methyl-D-erythritol  (cytosol)
   Genes: vat:B7L28_04975

Genes: piv:NCTC13079_00754, tfr:BR63_04245, azz:DEW08_08080, vat:B7L28_04195, vat:B7L28_04185, vpr:Vpar_1254, vat:B7L28_04470, vat:B7L28_04175, vat:B7L28_07900, vat:B7L28_04975